iCyp752 (Fxe/biomodels): Alanine, aspartate and glutamate metabolism
Organism: an organism or community that the file does not name
17 reactions and 18 genes.
The model file names no subsystems; reactions are grouped by the subsystem or pathway that their identifiers have in BiGG, VMH, KEGG or MetaCyc, so a group may be only a fragment of its pathway.

1. L-Alanine:NAD+ oxidoreductase (deaminating), EC 1.4.1.1
   H2O + NAD + L-Alanine <-> NADH + NH3 + Pyruvate + H+  (cytosol)
   Genes: PCC8801_1609

2. L-Alanine:glyoxylate aminotransferase, EC 2.6.1.44
   L-Alanine + Glyoxalate <-> Pyruvate + Glycine  (cytosol)
   Genes: PCC8801_3795

3. 1-pyrroline-5-carboxylate dehydrogenase, EC 1.5.1.12
   2 H2O + NAD + 1-Pyrroline-5-carboxylate -> L-Glutamate + NADH + H+  (cytosol)
   Genes: PCC8801_0117

4. L-Aspartate:2-oxoglutarate aminotransferase, EC 2.6.1.1
   2-Oxoglutarate + L-Aspartate <-> L-Glutamate + Oxaloacetate  (cytosol)
   Genes: PCC8801_1196 or PCC8801_2331

5. L-Glutamate:ammonia ligase (ADP-forming), EC 6.3.1.2
   L-Glutamate + NH3 + ATP -> H+ + ADP + Phosphate + L-Glutamine  (cytosol)
   Genes: PCC8801_0808

6. L-Glutamine:D-fructose-6-phosphate aminotransferase (hexose, EC 2.6.1.16
   L-Glutamine + D-fructose-6-phosphate -> L-Glutamate + D-Glucosamine phosphate  (cytosol)
   Genes: PCC8801_3946

7. L-Glutamate:NADP+ oxidoreductase (deaminating), EC 1.4.1.4
   L-Glutamate + H2O + NADP <-> 2-Oxoglutarate + NH3 + H+ + NADPH  (cytosol)
   Genes: PCC8801_0750

8. L-Glutamate 1-carboxy-lyase, EC 4.1.1.19
   L-Glutamate + H+ -> CO2 + GABA  (cytosol)
   Genes: PCC8801_1650

9. glutaminase, EC 3.5.1.2
   H2O + L-Glutamine -> L-Glutamate + NH3  (cytosol)
   Genes: PCC8801_1435 or PCC8801_3446

10. L-aspartate:L-glutamine amido-ligase (AMP-forming), EC 6.3.5.4
   L-Aspartate + H2O + ATP + L-Glutamine -> L-Glutamate + H+ + PPi + AMP + L-Asparagine  (cytosol)

11. L-asparaginase, EC 3.5.1.1
   H2O + L-Asparagine -> L-Aspartate + NH3  (cytosol)
   Genes: PCC8801_3120 or PCC8801_3590

12. L-Citrulline:L-aspartate ligase (AMP-forming), EC 6.3.4.5
   L-Aspartate + ATP + Citrulline -> H+ + PPi + AMP + L-Argininosuccinate  (cytosol)
   Genes: PCC8801_4385

13. N-(L-Argininosuccinate) arginie-lyase, EC 4.3.2.1
   L-Argininosuccinate <-> L-Arginine + Fumarate  (cytosol)
   Genes: PCC8801_3660

14. L-Aspartic acid:oxygen oxidoreductase (deaminating), EC 1.4.3.16
   L-Aspartate + H2O + O2 -> Oxaloacetate + NH3 + H2O2  (cytosol)
   Genes: PCC8801_0695

15. N-Acetyl-L-aspartate amidohydrolase, EC 3.5.1.15
   H2O + N-Acetyl-L-aspartate <-> L-Aspartate + Acetate  (cytosol)
   Genes: PCC8801_0363

16. 1-pyrroline-5-carboxylate dehydrogenase (NADP), EC 1.5.1.12
   2 H2O + NADP + 1-Pyrroline-5-carboxylate -> L-Glutamate + H+ + NADPH  (cytosol)
   Genes: PCC8801_0117

17. Succinate-semialdehyde:NADP+ oxidoreductase, EC 1.2.1.16
   H2O + NADP + 4-Oxobutanoate -> 2 H+ + NADPH + Succinate  (cytosol)
   Genes: PCC8801_4169